Energy Production and Conversion in an organism or community that the file does not name
Subsystem of SRR9205974.asm1 (Gibbons-Lab/2021_microbiome_course_data), a genome-scale metabolic model of an organism or community that the file does not name. It holds 9 reactions and 8 genes.
The model file names no subsystems; reactions are grouped by the subsystem or pathway that their identifiers have in BiGG, VMH, KEGG or MetaCyc, so a group may be only a fragment of its pathway.

- H+ + Pyruvate + Thiamine diphosphate => CO2 + Hydroxy ethyl Thiamin diphosphate in the cytosol. Acetolactate synthase (EC 2.2.1.6), encoded by k141_1752_29. MetaNetX MNXR95272.
- Flavin adenine dinucleotide reduced + Menaquinone 7 => Flavin adenine dinucleotide oxidized + Menaquinol 7 in the cytosol. FADH2 dehydrogenase (menaquinone 7 as acceptor), encoded by k141_1746_8.
- 3-Phospho-D-glyceroyl phosphate + Nicotinamide adenine dinucleotide phosphate - reduced + H+ => Glyceraldehyde 3-phosphate + Nicotinamide adenine dinucleotide phosphate + Phosphate in the cytosol. Glyceraldehyde-3-phosphate dehydrogenase (NADP), encoded by k141_680_1.
- Isocitrate + Nicotinamide adenine dinucleotide phosphate <=> H+ + Nicotinamide adenine dinucleotide phosphate - reduced + Oxalosuccinate in the cytosol. Isocitrate:NADP+ oxidoreductase (decarboxylating), encoded by k141_741_136.
- H+ + Oxalosuccinate => 2-Oxoglutarate + CO2 in the cytosol. Oxalosuccinate carboxy-lyase (2-oxoglutarate-forming), encoded by k141_741_136.
- ATP + Sedoheptulose 7-phosphate => ADP + Sedoheptulose 1,7-bisphosphate + H+ in the cytosol. Phosphofructokinase (s7p), encoded by k141_741_128.
- H2O + Menaquinone 7 + Pyruvate => Acetate + CO2 + Menaquinol 7 in the cytosol. Pyruvate:menaquinone oxidoreductase, encoded by k141_1865_13.
- Acetate + ATP + Coenzyme A => Acetyl-CoA + AMP + Diphosphate in the cytosol. Acetyl-CoA synthetase, encoded by k141_538_89.
- Flavin adenine dinucleotide oxidized + 2 H+ + Menaquinone 7 + Succinate => Flavin adenine dinucleotide reduced + Fumarate + Menaquinol 7 in the cytosol. Succinate dehydrogenase dehydrogenase (menaquinone 8 as acceptor), encoded by k141_83_90.

Genes: k141_1752_29, k141_538_89, k141_1746_8, k141_680_1, k141_741_136, k141_741_128, k141_1865_13, k141_83_90